Cardiolipin Biosynthesis CL(15:0/a-15:0/a-17:0/i-17:0) (SMP0222484)

Organism: Homo sapiens
Category: Metabolite Pathway / Metabolic

Reactions among these elements:
1. Dihydroxyacetone phosphate + NADH => Glycerol 3-phosphate + NAD; catalysed by Glycerol-3-phosphate dehydrogenase [NAD(+)], cytoplasmic (GPD1)
2. CDP-DG(15:0/15:0) + Glycerol 3-phosphate => PGP(15:0/15:0) + Cytidine monophosphate; catalysed by CDP-diacylglycerol--glycerol-3-phosphate 3-phosphatidyltransferase, mitochondrial

Proteins:
Glycerol-3-phosphate dehydrogenase [NAD(+)], cytoplasmic (GPD1, P21695); 1-Acyl-sn-glycerol-3-phosphate acyltransferase epsilon (AGPAT5, Q9NUQ2); Phosphatidate cytidylyltransferase 2 (CDS2, O95674); CDP-diacylglycerol--glycerol-3-phosphate 3-phosphatidyltransferase, mitochondrial (PGS1, Q32NB8); Phosphatidylglycerophosphatase and protein-tyrosine phosphatase 1 (PTPMT1, Q8WUK0); Cardiolipin synthase (CRLS1, Q9UJA2); Glycerol-3-phosphate acyltransferase

Genes in the diagram:
GPAM

Metabolites:
CDP-DG(15:0/15:0); Coenzyme A; Cytidine monophosphate; Cytidine triphosphate; Dihydroxyacetone phosphate; Glycerol 3-phosphate; Hydrogen Ion; LysoPA(15:0/0:0); NAD; NADH; Oleoyl-CoA; PA(15:0/15:0); PG(16:0/16:0); PGP(15:0/15:0); Phosphate; Pyrophosphate; Tetradecanoyl-CoA ; Water

Summary:
Cardiolipin (CL) is an important component of the inner mitochondrial membrane where it constitutes about 20% of the total lipid composition. It is essential for the optimal function of numerous enzymes that are involved in mitochondrial energy metabolism (Wikipedia). Cardiolipin biosynthesis occurs mainly in the mitochondria, but there also exists an alternative synthesis route for CDP-diacylglycerol that takes place in the endoplasmic reticulum. This second route may supplement this pathway. All membrane-localized enzymes are coloured dark green in the image. First, dihydroxyacetone phosphate (or glycerone phosphate) from glycolysis is used by the cytosolic enzyme glycerol-3-phosphate dehydrogenase [NAD(+)] to synthesize sn-glycerol 3-phosphate. Second, the mitochondrial outer membrane enzyme glycerol-3-phosphate acyltransferase esterifies an acyl-group to the sn-1 position of sn-glycerol 3-phosphate to form 1-acyl-sn-glycerol 3-phosphate (lysophosphatidic acid or LPA). Third, the enzyme 1-acyl-sn-glycerol-3-phosphate acyltransferase converts LPA into phosphatidic acid (PA or 1,2-diacyl-sn-glycerol 3-phosphate) by esterifying an acyl-group to the sn-2 position of the glycerol backbone. PA is then transferred to the inner mitochondrial membrane to continue cardiolipin synthesis. Fourth, magnesium-dependent phosphatidate cytidylyltransferase catalyzes the conversion of PA into CDP-diacylglycerol. Fifth, CDP-diacylglycerol--glycerol-3-phosphate 3-phosphatidyltransferase synthesizes phosphatidylglycerophosphate (PGP). Sixth, phosphatidylglycerophosphatase and protein-tyrosine phosphatase dephosphorylates PGP to form phosphatidylglycerol (PG). Last, cardiolipin synthase catalyzes the synthesis of cardiolipin by transferring a phosphatidyl group from a second CDP-diacylglycerol to PG. It requires a divalent metal cation cofactor.

References:
PMID 16678169, PMID 21173190, PMID 22409430, PMID 18238778, PMID 16460752, PMID 24549054, PMID 7772607, PMID 14702039, PMID 17974005